bin17_IDBA_re-assembly_contigs.fa_assembly.RAST.mdl (vicru93/Community-scale-metabolic-modelling-in-AD): Purine metabolism
Organism: an organism or community that the file does not name
56 reactions and 69 genes.
The model file names no subsystems; reactions are grouped by the subsystem or pathway that their identifiers have in BiGG, VMH, KEGG or MetaCyc, so a group may be only a fragment of its pathway.

1. XTP pyrophosphohydrolase (rxn01962_c0), EC 3.6.1.19, 3.6.1.66, 3.6.1.-
   H2O + XTP -> PPi + 2 H+ + XMP  (cytosol)
   Genes: bin17_IDBA_re-assembly_contigs.fa_assembly.RAST.CDS.992
   Rhea 28613, 28611; KEGG R02720; MetaNetX MNXR102051, MNXR138659

2. Xanthosine-5'-phosphate:L-glutamine amido-ligase (AMP-forming) (rxn00917_c0), EC 6.3.5.2
   H2O + ATP + L-Glutamine + XMP -> PPi + AMP + L-Glutamate + 3 H+ + GMP  (cytosol)
   Genes: bin17_IDBA_re-assembly_contigs.fa_assembly.RAST.CDS.2502_mRNA and bin17_IDBA_re-assembly_contigs.fa_assembly.RAST.CDS.2502
   Rhea 11681, 11683; KEGG R01231; MetaNetX MNXR138486, MNXR100384

3. Guanosine 5'-monophosphate phosphohydrolase (rxn00913_c0), EC 3.1.3.5
   H2O + GMP -> Phosphate + Guanosine  (cytosol)
   Genes: bin17_IDBA_re-assembly_contigs.fa_assembly.RAST.CDS.939 and bin17_IDBA_re-assembly_contigs.fa_assembly.RAST.CDS.2484 and bin17_IDBA_re-assembly_contigs.fa_assembly.RAST.CDS.939_mRNA and bin17_IDBA_re-assembly_contigs.fa_assembly.RAST.CDS.2484_mRNA
   Rhea 27717, 27715; KEGG R01227; MetaNetX MNXR100381

4. guanosine:phosphate alpha-D-ribosyltransferase (rxn01548_c0), EC 2.4.2.15, 2.4.2.1
   Phosphate + Guanosine <-> Guanine + Ribose 1-phosphate  (cytosol)
   Genes: bin17_IDBA_re-assembly_contigs.fa_assembly.RAST.CDS.2324_mRNA and bin17_IDBA_re-assembly_contigs.fa_assembly.RAST.CDS.2382_mRNA and bin17_IDBA_re-assembly_contigs.fa_assembly.RAST.CDS.2324 and bin17_IDBA_re-assembly_contigs.fa_assembly.RAST.CDS.2382
   Rhea 13236; KEGG R02147; MetaNetX MNXR103345

5. GMP:diphosphate 5-phospho-alpha-D-ribosyltransferase (rxn00915_c0), EC 2.4.2.22, 2.4.2.8, 2.4.2.7
   PRPP + Guanine -> PPi + H+ + GMP  (cytosol)
   Genes: bin17_IDBA_re-assembly_contigs.fa_assembly.RAST.CDS.2697 and bin17_IDBA_re-assembly_contigs.fa_assembly.RAST.CDS.1819_mRNA and bin17_IDBA_re-assembly_contigs.fa_assembly.RAST.CDS.1819 and bin17_IDBA_re-assembly_contigs.fa_assembly.RAST.CDS.2697_mRNA
   Rhea 25427; KEGG R01229; MetaNetX MNXR100409

6. ATP:GMP phosphotransferase (rxn00239_c0), EC 2.7.4.8
   ATP + H+ + GMP <-> ADP + GDP  (cytosol)
   Genes: bin17_IDBA_re-assembly_contigs.fa_assembly.RAST.CDS.2699_mRNA and bin17_IDBA_re-assembly_contigs.fa_assembly.RAST.CDS.2699
   Rhea 20783; KEGG R00332; MetaNetX MNXR100144

7. Deoxyguanosine:orthophosphate ribosyltransferase (rxn01446_c0), EC 2.4.2.1, 2.4.2.4
   Phosphate + Deoxyguanosine <-> Guanine + deoxyribose-1-phosphate  (cytosol)
   Genes: bin17_IDBA_re-assembly_contigs.fa_assembly.RAST.CDS.2324_mRNA and bin17_IDBA_re-assembly_contigs.fa_assembly.RAST.CDS.2382_mRNA and bin17_IDBA_re-assembly_contigs.fa_assembly.RAST.CDS.2324 and bin17_IDBA_re-assembly_contigs.fa_assembly.RAST.CDS.2382
   Rhea 27741; KEGG R01969; MetaNetX MNXR103346, MNXR138729

8. Guanine aminohydrolase (rxn01225_c0), EC 3.5.4.3
   H2O + H+ + Guanine -> NH3 + XAN  (cytosol)
   Genes: bin17_IDBA_re-assembly_contigs.fa_assembly.RAST.CDS.625 and bin17_IDBA_re-assembly_contigs.fa_assembly.RAST.CDS.2614_mRNA and bin17_IDBA_re-assembly_contigs.fa_assembly.RAST.CDS.2614
   Rhea 14668, 14666; KEGG R01676; MetaNetX MNXR100464

9. hypoxanthine:NAD+ oxidoreductase (rxn01297_c0), EC 1.17.1.4
   H2O + NAD + HYXN <-> NADH + H+ + XAN  (cytosol)
   Genes: bin17_IDBA_re-assembly_contigs.fa_assembly.RAST.CDS.171 and bin17_IDBA_re-assembly_contigs.fa_assembly.RAST.CDS.170_mRNA and bin17_IDBA_re-assembly_contigs.fa_assembly.RAST.CDS.286 and bin17_IDBA_re-assembly_contigs.fa_assembly.RAST.CDS.1652 and bin17_IDBA_re-assembly_contigs.fa_assembly.RAST.CDS.1655_mRNA and bin17_IDBA_re-assembly_contigs.fa_assembly.RAST.CDS.1650_mRNA and bin17_IDBA_re-assembly_contigs.fa_assembly.RAST.CDS.170 and bin17_IDBA_re-assembly_contigs.fa_assembly.RAST.CDS.1651 and bin17_IDBA_re-assembly_contigs.fa_assembly.RAST.CDS.171_mRNA and bin17_IDBA_re-assembly_contigs.fa_assembly.RAST.CDS.1652_mRNA and bin17_IDBA_re-assembly_contigs.fa_assembly.RAST.CDS.1655 and bin17_IDBA_re-assembly_contigs.fa_assembly.RAST.CDS.164 and bin17_IDBA_re-assembly_contigs.fa_assembly.RAST.CDS.1651_mRNA and bin17_IDBA_re-assembly_contigs.fa_assembly.RAST.CDS.1650 and bin17_IDBA_re-assembly_contigs.fa_assembly.RAST.CDS.2621 and bin17_IDBA_re-assembly_contigs.fa_assembly.RAST.CDS.164_mRNA and bin17_IDBA_re-assembly_contigs.fa_assembly.RAST.CDS.2621_mRNA
   Rhea 24673, 24671; KEGG R01768; MetaNetX MNXR100747

10. xanthine:NAD+ oxidoreductase (rxn01522_c0), EC 1.17.1.4, 1.1.1.204
   H2O + NAD + XAN -> NADH + H+ + Urate  (cytosol)
   Genes: bin17_IDBA_re-assembly_contigs.fa_assembly.RAST.CDS.171 and bin17_IDBA_re-assembly_contigs.fa_assembly.RAST.CDS.170_mRNA and bin17_IDBA_re-assembly_contigs.fa_assembly.RAST.CDS.286 and bin17_IDBA_re-assembly_contigs.fa_assembly.RAST.CDS.1652 and bin17_IDBA_re-assembly_contigs.fa_assembly.RAST.CDS.1655_mRNA and bin17_IDBA_re-assembly_contigs.fa_assembly.RAST.CDS.1650_mRNA and bin17_IDBA_re-assembly_contigs.fa_assembly.RAST.CDS.170 and bin17_IDBA_re-assembly_contigs.fa_assembly.RAST.CDS.1651 and bin17_IDBA_re-assembly_contigs.fa_assembly.RAST.CDS.171_mRNA and bin17_IDBA_re-assembly_contigs.fa_assembly.RAST.CDS.1652_mRNA and bin17_IDBA_re-assembly_contigs.fa_assembly.RAST.CDS.1655 and bin17_IDBA_re-assembly_contigs.fa_assembly.RAST.CDS.164 and bin17_IDBA_re-assembly_contigs.fa_assembly.RAST.CDS.1651_mRNA and bin17_IDBA_re-assembly_contigs.fa_assembly.RAST.CDS.1650 and bin17_IDBA_re-assembly_contigs.fa_assembly.RAST.CDS.2621 and bin17_IDBA_re-assembly_contigs.fa_assembly.RAST.CDS.164_mRNA and bin17_IDBA_re-assembly_contigs.fa_assembly.RAST.CDS.2621_mRNA
   Rhea 16672; KEGG R02103; MetaNetX MNXR105225

11. Xanthosine:orthophosphate ribosyltransferase (rxn01649_c0), EC 2.4.2.1, 2.4.2.-
   Phosphate + Xanthosine <-> XAN + Ribose 1-phosphate  (cytosol)
   Genes: bin17_IDBA_re-assembly_contigs.fa_assembly.RAST.CDS.2324_mRNA and bin17_IDBA_re-assembly_contigs.fa_assembly.RAST.CDS.2382_mRNA and bin17_IDBA_re-assembly_contigs.fa_assembly.RAST.CDS.2324 and bin17_IDBA_re-assembly_contigs.fa_assembly.RAST.CDS.2382
   Rhea 27639, 27641; KEGG R02297; MetaNetX MNXR103349

12. inosine:phosphate alpha-D-ribosyltransferase (rxn01358_c0), EC 2.4.2.15, 2.4.2.1
   Phosphate + Inosine <-> HYXN + Ribose 1-phosphate  (cytosol)
   Genes: bin17_IDBA_re-assembly_contigs.fa_assembly.RAST.CDS.2324_mRNA and bin17_IDBA_re-assembly_contigs.fa_assembly.RAST.CDS.2382_mRNA and bin17_IDBA_re-assembly_contigs.fa_assembly.RAST.CDS.2324 and bin17_IDBA_re-assembly_contigs.fa_assembly.RAST.CDS.2382
   Rhea 27649; KEGG R01863; MetaNetX MNXR103347

13. IMP:diphosphate phospho-D-ribosyltransferase (rxn00836_c0), EC 2.4.2.8
   PRPP + HYXN -> PPi + H+ + IMP  (cytosol)
   Genes: bin17_IDBA_re-assembly_contigs.fa_assembly.RAST.CDS.2697 and bin17_IDBA_re-assembly_contigs.fa_assembly.RAST.CDS.1819_mRNA and bin17_IDBA_re-assembly_contigs.fa_assembly.RAST.CDS.1819 and bin17_IDBA_re-assembly_contigs.fa_assembly.RAST.CDS.2697_mRNA
   Rhea 17976, 17975; KEGG R01132; MetaNetX MNXR100752

14. IMP:L-aspartate ligase (GDP-forming) (rxn00838_c0), EC 6.3.4.4
   GTP + L-Aspartate + IMP -> Phosphate + GDP + 2 H+ + Adenylosuccinate  (cytosol)
   Genes: bin17_IDBA_re-assembly_contigs.fa_assembly.RAST.CDS.2695_mRNA and bin17_IDBA_re-assembly_contigs.fa_assembly.RAST.CDS.2695
   Rhea 15756, 15754; KEGG R01135; MetaNetX MNXR140004, MNXR95495

15. N6-(1,2-dicarboxyethyl)AMP AMP-lyase (fumarate-forming) (rxn00800_c0), EC 4.3.2.2
   Adenylosuccinate <-> AMP + Fumarate  (cytosol)
   Genes: bin17_IDBA_re-assembly_contigs.fa_assembly.RAST.CDS.2694 or bin17_IDBA_re-assembly_contigs.fa_assembly.RAST.CDS.2694
   Rhea 16856; KEGG R01083; MetaNetX MNXR140008, MNXR95493

16. 1-(5'-Phosphoribosyl)-5-amino-4-(N-succinocarboxamide)-imidazole AMP-lyase (rxn03136_c0), EC 4.3.2.2
   SAICAR <-> H+ + Fumarate + AICAR  (cytosol)
   Genes: bin17_IDBA_re-assembly_contigs.fa_assembly.RAST.CDS.2694
   Rhea 23923; KEGG R04559; MetaNetX MNXR95494, MNXR108966

17. 1-(5'-Phosphoribosyl)-5-amino-4-imidazolecarboxamide:pyrophosphate phosphoribosyltransferase (rxn03039_c0), EC 2.4.2.7
   PPi + H+ + AICAR <-> PRPP + 5-Amino-4-imidazolecarboxyamide  (cytosol)
   Genes: bin17_IDBA_re-assembly_contigs.fa_assembly.RAST.CDS.338 and bin17_IDBA_re-assembly_contigs.fa_assembly.RAST.CDS.338_mRNA
   Rhea 31138; KEGG R04378; MetaNetX MNXR95483

18. AMP:diphosphate phospho-D-ribosyltransferase (rxn00139_c0), EC 2.4.2.8, 2.4.2.7
   PRPP + Adenine -> PPi + AMP + H+  (cytosol)
   Genes: bin17_IDBA_re-assembly_contigs.fa_assembly.RAST.CDS.338 and bin17_IDBA_re-assembly_contigs.fa_assembly.RAST.CDS.338_mRNA
   Rhea 16612; KEGG R00190; MetaNetX MNXR95482

19. 10-Formyltetrahydrofolate:5'-phosphoribosyl-5-amino-4-imidazolecarboxamide formyltransferase (rxn03137_c0), EC 2.1.2.3
   10-Formyltetrahydrofolate + AICAR -> Tetrahydrofolate + FAICAR  (cytosol)
   Rhea 22195; KEGG R04560; MetaNetX MNXR139287

20. IMP 1,2-hydrolase (decyclizing) (rxn00832_c0), EC 3.5.4.10, 2.1.2.3
   FAICAR -> H2O + IMP  (cytosol)
   Rhea 18448; KEGG R01127; MetaNetX MNXR100783

21. Inosine 5'-monophosphate phosphohydrolase (rxn00831_c0), EC 3.1.3.99, 3.1.3.5
   H2O + IMP -> Phosphate + Inosine  (cytosol)
   Genes: bin17_IDBA_re-assembly_contigs.fa_assembly.RAST.CDS.939 and bin17_IDBA_re-assembly_contigs.fa_assembly.RAST.CDS.2484 and bin17_IDBA_re-assembly_contigs.fa_assembly.RAST.CDS.939_mRNA and bin17_IDBA_re-assembly_contigs.fa_assembly.RAST.CDS.2484_mRNA
   Rhea 27721, 27719; KEGG R01126; MetaNetX MNXR102030

22. Deoxyinosine:orthophosphate ribosyltransferase (rxn01985_c0), EC 2.4.2.1, 2.4.2.4
   Phosphate + Deoxyinosine <-> HYXN + deoxyribose-1-phosphate  (cytosol)
   Genes: bin17_IDBA_re-assembly_contigs.fa_assembly.RAST.CDS.2324_mRNA and bin17_IDBA_re-assembly_contigs.fa_assembly.RAST.CDS.2382_mRNA and bin17_IDBA_re-assembly_contigs.fa_assembly.RAST.CDS.2324 and bin17_IDBA_re-assembly_contigs.fa_assembly.RAST.CDS.2382
   Rhea 27753; KEGG R02748; MetaNetX MNXR103348, MNXR138730

23. Deoxyadenosine:orthophosphate ribosyltransferase (rxn01859_c0), EC 2.4.2.1
   Phosphate + Deoxyadenosine <-> Adenine + deoxyribose-1-phosphate  (cytosol)
   Genes: bin17_IDBA_re-assembly_contigs.fa_assembly.RAST.CDS.2324_mRNA and bin17_IDBA_re-assembly_contigs.fa_assembly.RAST.CDS.2382_mRNA and bin17_IDBA_re-assembly_contigs.fa_assembly.RAST.CDS.2324 and bin17_IDBA_re-assembly_contigs.fa_assembly.RAST.CDS.2382
   Rhea 27745; KEGG R02557; MetaNetX MNXR103344, MNXR138728

24. Adenine aminohydrolase (rxn00926_c0), EC 3.5.4.2
   H2O + H+ + Adenine -> NH3 + HYXN  (cytosol)
   Genes: bin17_IDBA_re-assembly_contigs.fa_assembly.RAST.CDS.163_mRNA and bin17_IDBA_re-assembly_contigs.fa_assembly.RAST.CDS.163 and bin17_IDBA_re-assembly_contigs.fa_assembly.RAST.CDS.2184_mRNA and bin17_IDBA_re-assembly_contigs.fa_assembly.RAST.CDS.2184
   Rhea 23689, 23691; KEGG R01244; MetaNetX MNXR95443

25. Adenosine:phosphate alpha-D-ribosyltransferase (rxn01138_c0), EC 2.4.2.1
   Phosphate + Adenosine <-> Adenine + Ribose 1-phosphate  (cytosol)
   Genes: bin17_IDBA_re-assembly_contigs.fa_assembly.RAST.CDS.2324_mRNA and bin17_IDBA_re-assembly_contigs.fa_assembly.RAST.CDS.2382_mRNA and bin17_IDBA_re-assembly_contigs.fa_assembly.RAST.CDS.2324 and bin17_IDBA_re-assembly_contigs.fa_assembly.RAST.CDS.2382
   Rhea 27645; KEGG R01561; MetaNetX MNXR103343

26. Xanthosine 5'-phosphate phosphohydrolase (rxn01961_c0), EC 3.1.3.5
   H2O + XMP -> Phosphate + Xanthosine  (cytosol)
   Genes: bin17_IDBA_re-assembly_contigs.fa_assembly.RAST.CDS.939 and bin17_IDBA_re-assembly_contigs.fa_assembly.RAST.CDS.2484 and bin17_IDBA_re-assembly_contigs.fa_assembly.RAST.CDS.939_mRNA and bin17_IDBA_re-assembly_contigs.fa_assembly.RAST.CDS.2484_mRNA
   Rhea 28531, 28533; KEGG R02719; MetaNetX MNXR102029, MNXR138658

27. guanosine-3',5'-bis(diphosphate) 3'-diphosphohydrolase (rxn00242_c0), EC 3.1.7.2
   H2O + Guanosine 3',5'-bis(diphosphate) -> PPi + GDP  (cytosol)
   Genes: bin17_IDBA_re-assembly_contigs.fa_assembly.RAST.CDS.1234
   Rhea 14254, 14256; KEGG R00336; MetaNetX MNXR103109

28. ATP:AMP phosphotransferase (rxn00097_c0), EC 2.7.4.3
   ATP + AMP + H+ <-> 2 ADP  (cytosol)
   Genes: bin17_IDBA_re-assembly_contigs.fa_assembly.RAST.CDS.305_mRNA and bin17_IDBA_re-assembly_contigs.fa_assembly.RAST.CDS.305
   Rhea 12976; KEGG R00127; MetaNetX MNXR95450

29. ATP:GDP phosphotransferase (rxn00237_c0), EC 2.7.4.6
   ATP + GDP <-> ADP + GTP  (cytosol)
   Genes: bin17_IDBA_re-assembly_contigs.fa_assembly.RAST.CDS.1287_mRNA and bin17_IDBA_re-assembly_contigs.fa_assembly.RAST.CDS.1287
   Rhea 27689, 27687; KEGG R00330; MetaNetX MNXR96119

30. Adenosine 5'-monophosphate phosphohydrolase (rxn00132_c0), EC 3.1.3.5
   H2O + AMP -> Phosphate + Adenosine  (cytosol)
   Genes: bin17_IDBA_re-assembly_contigs.fa_assembly.RAST.CDS.939 and bin17_IDBA_re-assembly_contigs.fa_assembly.RAST.CDS.2484 and bin17_IDBA_re-assembly_contigs.fa_assembly.RAST.CDS.939_mRNA and bin17_IDBA_re-assembly_contigs.fa_assembly.RAST.CDS.2484_mRNA
   Rhea 29376, 29378; KEGG R00183; MetaNetX MNXR102037

31. ATP:adenosine 5'-phosphotransferase (rxn00134_c0), EC 2.7.1.20, 2.7.1.74
   ATP + Adenosine -> ADP + AMP + H+  (cytosol)
   Genes: bin17_IDBA_re-assembly_contigs.fa_assembly.RAST.CDS.2190 and bin17_IDBA_re-assembly_contigs.fa_assembly.RAST.CDS.2190_mRNA
   Rhea 20825, 20827; KEGG R00185; MetaNetX MNXR95456

32. ATP:IDP phosphotransferase (rxn00515_c0), EC 2.7.4.6
   ATP + IDP <-> ADP + ITP  (cytosol)
   Genes: bin17_IDBA_re-assembly_contigs.fa_assembly.RAST.CDS.1287_mRNA and bin17_IDBA_re-assembly_contigs.fa_assembly.RAST.CDS.1287
   Rhea 30350; KEGG R00722; MetaNetX MNXR101941

33. Inosine 5'-triphosphate pyrophosphohydrolase (rxn00514_c0), EC 3.6.1.19, 3.6.1.-, 3.6.1.8
   H2O + ITP -> PPi + 2 H+ + IMP  (cytosol)
   Genes: bin17_IDBA_re-assembly_contigs.fa_assembly.RAST.CDS.992
   Rhea 29402, 29400; KEGG R00720; MetaNetX MNXR102056

34. ADPribose ribophosphohydrolase (rxn00775_c0), EC 3.6.1.13, 3.6.1.-, 3.6.1.53, 3.6.1.21
   H2O + ADPribose -> AMP + 2 H+ + ribose-5-phosphate  (cytosol)
   Genes: bin17_IDBA_re-assembly_contigs.fa_assembly.RAST.CDS.355_mRNA and bin17_IDBA_re-assembly_contigs.fa_assembly.RAST.CDS.355
   Rhea 10413, 10415; KEGG R01054; MetaNetX MNXR106807

35. GTP:pyruvate 2-O-phosphotransferase (rxn00304_c0), EC 2.7.1.40
   Pyruvate + GTP -> GDP + Phosphoenolpyruvate + H+  (cytosol)
   Genes: bin17_IDBA_re-assembly_contigs.fa_assembly.RAST.CDS.2210 and bin17_IDBA_re-assembly_contigs.fa_assembly.RAST.CDS.2210_mRNA
   Rhea 30298; KEGG R00430; MetaNetX MNXR100460

36. dGTP:pyruvate 2-O-phosphotransferase (rxn01354_c0), EC 2.7.1.40
   Pyruvate + dGTP <-> Phosphoenolpyruvate + H+ + dGDP  (cytosol)
   Genes: bin17_IDBA_re-assembly_contigs.fa_assembly.RAST.CDS.2210 and bin17_IDBA_re-assembly_contigs.fa_assembly.RAST.CDS.2210_mRNA
   Rhea 30794; KEGG R01858; MetaNetX MNXR95613

37. dATP:pyruvate 2-O-phosphotransferase (rxn00840_c0), EC 2.7.1.40
   Pyruvate + dATP <-> Phosphoenolpyruvate + H+ + dADP  (cytosol)
   Genes: bin17_IDBA_re-assembly_contigs.fa_assembly.RAST.CDS.2210 and bin17_IDBA_re-assembly_contigs.fa_assembly.RAST.CDS.2210_mRNA
   Rhea 30730; KEGG R01138; MetaNetX MNXR97145

38. ATP:dAMP phosphotransferase (rxn01127_c0), EC 2.7.4.3, 2.7.4.11
   ATP + H+ + dAMP <-> ADP + dADP  (cytosol)
   Genes: bin17_IDBA_re-assembly_contigs.fa_assembly.RAST.CDS.305_mRNA and bin17_IDBA_re-assembly_contigs.fa_assembly.RAST.CDS.305
   Rhea 23103; KEGG R01547; MetaNetX MNXR96117

39. ATP:dADP phosphotransferase (rxn00839_c0), EC 2.7.4.6
   ATP + dADP <-> ADP + dATP  (cytosol)
   Genes: bin17_IDBA_re-assembly_contigs.fa_assembly.RAST.CDS.1287_mRNA and bin17_IDBA_re-assembly_contigs.fa_assembly.RAST.CDS.1287
   Rhea 27675, 27677; KEGG R01137; MetaNetX MNXR101940

40. ATP:(d)GMP phosphotransferase (rxn01509_c0), EC 2.7.4.8, 2.7.4.12
   ATP + H+ + dGMP <-> ADP + dGDP  (cytosol)
   Genes: bin17_IDBA_re-assembly_contigs.fa_assembly.RAST.CDS.2699_mRNA and bin17_IDBA_re-assembly_contigs.fa_assembly.RAST.CDS.2699
   Rhea 12700, 12698; KEGG R02090; MetaNetX MNXR97320

41. ATP:dGDP phosphotransferase (rxn01353_c0), EC 2.7.4.6
   ATP + dGDP <-> ADP + dGTP  (cytosol)
   Genes: bin17_IDBA_re-assembly_contigs.fa_assembly.RAST.CDS.1287_mRNA and bin17_IDBA_re-assembly_contigs.fa_assembly.RAST.CDS.1287
   Rhea 27693, 27691; KEGG R01857; MetaNetX MNXR96118

42. 2'-Deoxyguanosine 5'-triphosphate diphosphohydrolase (rxn01351_c0), EC 3.6.1.19, 3.6.1.-
   H2O + dGTP -> PPi + 2 H+ + dGMP  (cytosol)
   Genes: bin17_IDBA_re-assembly_contigs.fa_assembly.RAST.CDS.1630_mRNA and bin17_IDBA_re-assembly_contigs.fa_assembly.RAST.CDS.1630
   Rhea 28365; KEGG R01855; MetaNetX MNXR102049

43. 2'-Deoxyguanosine 5'-monophosphate phosphohydrolase (rxn01445_c0), EC 3.1.3.5
   H2O + dGMP -> Phosphate + Deoxyguanosine  (cytosol)
   Genes: bin17_IDBA_re-assembly_contigs.fa_assembly.RAST.CDS.939 and bin17_IDBA_re-assembly_contigs.fa_assembly.RAST.CDS.2484 and bin17_IDBA_re-assembly_contigs.fa_assembly.RAST.CDS.939_mRNA and bin17_IDBA_re-assembly_contigs.fa_assembly.RAST.CDS.2484_mRNA
   Rhea 29382; KEGG R01968; MetaNetX MNXR102038

44. ATP:GTP 3'-diphosphotransferase (rxn00303_c0), EC 2.7.6.5
   ATP + GTP -> AMP + 2 H+ + Guanosine 5'-triphosphate,3'-diphosphate  (cytosol)
   Genes: bin17_IDBA_re-assembly_contigs.fa_assembly.RAST.CDS.1234
   Rhea 22089, 22091; KEGG R00429; MetaNetX MNXR100457

45. ATP diphosphate-lyase (cyclizing; 3',5'-cyclic-AMP-forming) (rxn00065_c0), EC 4.6.1.1
   ATP -> PPi + H+ + cAMP  (cytosol)
   Genes: bin17_IDBA_re-assembly_contigs.fa_assembly.RAST.CDS.1286 and bin17_IDBA_re-assembly_contigs.fa_assembly.RAST.CDS.1286_mRNA
   Rhea 15392, 15390; KEGG R00089; MetaNetX MNXR95444

46. GTP phosphohydrolase (vesicle-releasing) (rxn00241_c0), EC 3.6.5.3, 3.6.1.5, 3.6.5.2, 3.6.5.5, 3.6.5.4, 3.6.1.15, 3.6.5.1, 3.6.5.6
   H2O + GTP -> Phosphate + GDP + H+  (cytosol)
   Genes: bin17_IDBA_re-assembly_contigs.fa_assembly.RAST.CDS.180_mRNA and bin17_IDBA_re-assembly_contigs.fa_assembly.RAST.CDS.180 and bin17_IDBA_re-assembly_contigs.fa_assembly.RAST.CDS.1316_mRNA and bin17_IDBA_re-assembly_contigs.fa_assembly.RAST.CDS.1316
   Rhea 19672, 19670; KEGG R00335; MetaNetX MNXR102043

47. GTP diphosphohydrolase (diphosphate-forming) (rxn00301_c0), EC 3.6.1.19, 3.6.1.8
   H2O + GTP -> PPi + 2 H+ + GMP  (cytosol)
   Genes: bin17_IDBA_re-assembly_contigs.fa_assembly.RAST.CDS.1630_mRNA and bin17_IDBA_re-assembly_contigs.fa_assembly.RAST.CDS.1630
   Rhea 29394; KEGG R00426; MetaNetX MNXR102052

48. 2'-Deoxyguanosine 5'-diphosphate:oxidized-thioredoxin 2'-oxidoreductase (rxn05233_c0), EC 1.17.4.1
   GDP + trdrd -> H2O + dGDP + trdox  (cytosol)
   Genes: bin17_IDBA_re-assembly_contigs.fa_assembly.RAST.CDS.533 and bin17_IDBA_re-assembly_contigs.fa_assembly.RAST.CDS.298
   Rhea 28032, 28033; KEGG R02019; MetaNetX MNXR104062

49. ATP:carbamate phosphotransferase (rxn00114_c0), EC 2.7.2.2
   ATP + CO2 + NH3 <-> ADP + 2 H+ + Carbamoylphosphate  (cytosol)
   Genes: bin17_IDBA_re-assembly_contigs.fa_assembly.RAST.CDS.636 and bin17_IDBA_re-assembly_contigs.fa_assembly.RAST.CDS.636_mRNA
   KEGG R00150; MetaNetX MNXR96482

50. ATP diphosphohydrolase (diphosphate-forming) (rxn00063_c0), EC 3.6.1.8
   H2O + ATP -> PPi + AMP + 2 H+  (cytosol)
   Genes: bin17_IDBA_re-assembly_contigs.fa_assembly.RAST.CDS.1630_mRNA and bin17_IDBA_re-assembly_contigs.fa_assembly.RAST.CDS.1630
   Rhea 14248, 14246; KEGG R00087; MetaNetX MNXR102054

51. ATP:dIDP phosphotransferase (rxn02517_c0), EC 2.7.4.6
   ATP + dIDP <-> ADP + dITP  (cytosol)
   Genes: bin17_IDBA_re-assembly_contigs.fa_assembly.RAST.CDS.1287_mRNA and bin17_IDBA_re-assembly_contigs.fa_assembly.RAST.CDS.1287
   Rhea 30942; KEGG R03530; MetaNetX MNXR101934

52. 2'-Deoxyinosine-5'-triphosphate pyrophosphohydrolase (rxn02518_c0), EC 3.6.1.19, 3.6.1.-
   H2O + dITP -> PPi + 2 H+ + dIMP  (cytosol)
   Genes: bin17_IDBA_re-assembly_contigs.fa_assembly.RAST.CDS.992
   Rhea 28345, 28343; KEGG R03531; MetaNetX MNXR102050

53. rxn04457 (rxn04457_c0)
   5-Hydroxy-2-oxo-4-ureido-2,5-dihydro-1H-imidazole-5-carboxylate -> CO2 + (R)-Allantoin  (cytosol)
   KEGG R06605; MetaNetX MNXR110387

54. ATP hydrolysis (rxn00062_c0), EC 3.6.3.12, 3.6.3.36, 3.6.3.40, 3.6.3.39, 3.6.1.8, 3.6.3.42, 3.6.3.49, 3.6.4.7, 3.6.3.7, 3.6.3.37, 3.6.3.8, 3.6.3.48, 3.6.3.11, 3.6.3.18, 3.6.3.4, 3.6.3.1, 3.6.3.52, 3.6.4.13, 3.6.3.28, 3.6.4.8, 3.6.3.10, 3.6.3.21, 3.6.3.33, 3.6.1.5, 3.6.3.5, 3.6.4.10, 3.6.4.5, 3.6.3.27, 3.6.3.22, 3.6.3.17, 3.6.3.41, 3.6.3.50, 3.6.3.34, 3.6.3.14, 3.6.3.51, 3.6.3.24, 3.6.4.1, 3.6.3.31, 3.6.4.6, 3.6.3.19, 3.6.1.3, 3.6.3.25, 3.6.3.23, 3.6.3.55, 3.6.4.11, 3.6.3.32, 3.6.3.44, 3.6.3.53, 3.6.3.26, 3.6.3.16, 3.6.3.54, 3.6.3.9, 3.6.4.12, 3.6.4.4, 3.6.3.3, 3.6.3.2, 3.6.3.15, 3.6.3.20, 3.6.3.35, 3.6.4.9, 3.6.4.2, 3.6.3.29, 3.6.3.38, 3.6.3.47, 3.6.1.15, 3.6.3.30, 3.6.3.6, 3.6.3.43, 3.6.3.46, 3.6.4.3
   ATP + H2O -> ADP + Phosphate + H+  (cytosol)
   Rhea 15184, 20624; KEGG R00086, R10531; MetaNetX MNXR96131, MNXR113862

55. 2'-Deoxyadenosine 5'-monophosphate phosphohydrolase (rxn01507_c0), EC 3.1.3.5
   H2O + dAMP -> Phosphate + Deoxyadenosine  (cytosol)
   Genes: bin17_IDBA_re-assembly_contigs.fa_assembly.RAST.CDS.939 and bin17_IDBA_re-assembly_contigs.fa_assembly.RAST.CDS.2484 and bin17_IDBA_re-assembly_contigs.fa_assembly.RAST.CDS.939_mRNA and bin17_IDBA_re-assembly_contigs.fa_assembly.RAST.CDS.2484_mRNA
   Rhea 29374; KEGG R02088; MetaNetX MNXR102036

56. ATP:deoxyadenosine 5'-phosphotransferase (rxn01508_c0), EC 2.7.1.76
   ATP + Deoxyadenosine -> ADP + H+ + dAMP  (cytosol)
   Rhea 23455, 23453; KEGG R02089; MetaNetX MNXR97079